Isoprenoid Biosynthesis in Pseudomonas putida
Subsystem of Pseudomonas putida GB-1 SEED model (ModelSEED/ProjectNotebooks), a genome-scale metabolic model of Pseudomonas putida. It holds 3 reactions and 2 genes.

reaction | equation | compartment | EC | gene rule | PMID
MECDPDH | NADH + H+ + 2-C-methyl-D-erythritol2-4-cyclodiphosphate => H2O + NAD + 1-Hydroxy-2-methyl-2-butenyl 4-diphosphate | cytosol | - | peg.890 | -
1-hydroxy-2-methyl-2-(E)-butenyl 4-diphosphate reductase (ipdp) | NADH + H+ + 1-Hydroxy-2-methyl-2-butenyl 4-diphosphate => H2O + NAD + Isopentenyldiphosphate | cytosol | 1.17.1.2 | peg.647 | -
1-hydroxy-2-methyl-2-(E)-butenyl 4-diphosphate reductase (dmpp) | NADH + H+ + 1-Hydroxy-2-methyl-2-butenyl 4-diphosphate => H2O + NAD + DMAPP | cytosol | 1.17.1.2 | peg.647 | -

Genes: peg.647, peg.890